A KEGG organism pathway
Organism: Staphylococcus aureus subsp. aureus M013 (CA-MRSA) (Prokaryotes > Bacteria > Bacilli > Staphylococcus)
Projected from a reference pathway through KEGG orthologs, so not all of it need apply to this organism.
Only part of this genome's gene assignments is listed here.

Reaction sequence 1 (genes listed for only part of it):
1. Pyruvate => (S)-2-Acetolactate. (S)-2-Acetolactate + CO2 <=> 2 Pyruvate (R00226, EC 2.2.1.6). Catalysed by acetolactate synthase I/II/III large subunit: ilvB (M013TW_2007), alsS (M013TW_2174); acetolactate synthase I/III small subunit: M013TW_2008.
2. (S)-2-Acetolactate <=> 3-Hydroxy-3-methyl-2-oxobutanoic acid (R05071, EC 1.1.1.86). Catalysed by ketol-acid reductoisomerase: ilvC (M013TW_2009).
3. 3-Hydroxy-3-methyl-2-oxobutanoic acid <=> (R)-2,3-Dihydroxy-3-methylbutanoate. (R)-2,3-Dihydroxy-3-methylbutanoate + NADP+ <=> 3-Hydroxy-3-methyl-2-oxobutanoic acid + NADPH + H+ (R04440, EC 1.1.1.86). Catalysed by ketol-acid reductoisomerase: ilvC.
* Alternative to steps 2-3: (S)-2-Acetolactate => (R)-2,3-Dihydroxy-3-methylbutanoate. (R)-2,3-Dihydroxy-3-methylbutanoate + NADP+ <=> (S)-2-Acetolactate + NADPH + H+ (R04439, EC 1.1.1.86). Catalysed by ketol-acid reductoisomerase: ilvC.
4. (R)-2,3-Dihydroxy-3-methylbutanoate => 3-Methyl-2-oxobutanoic acid. (R)-2,3-Dihydroxy-3-methylbutanoate <=> 3-Methyl-2-oxobutanoic acid + H2O (R04441, EC 4.2.1.9). Catalysed by dihydroxy-acid dehydratase: ilvD (M013TW_2006).
5. 3-Methyl-2-oxobutanoic acid => L-Valine. Reaction R01214.
6. New starting compound: 2-Oxobutanoate => (S)-2-Aceto-2-hydroxybutanoate. Pyruvate + 2-Oxobutanoate <=> (S)-2-Aceto-2-hydroxybutanoate + CO2 (R08648, EC 2.2.1.6). Catalysed by acetolactate synthase I/II/III large subunit: ilvB, alsS; acetolactate synthase I/III small subunit: M013TW_2008.
7. (S)-2-Aceto-2-hydroxybutanoate <=> (R)-3-Hydroxy-3-methyl-2-oxopentanoate (R05069, EC 1.1.1.86). Catalysed by ketol-acid reductoisomerase: ilvC.
8. (R)-3-Hydroxy-3-methyl-2-oxopentanoate <=> (R)-2,3-Dihydroxy-3-methylpentanoate. (R)-2,3-Dihydroxy-3-methylpentanoate + NADP+ <=> (R)-3-Hydroxy-3-methyl-2-oxopentanoate + NADPH + H+ (R05068, EC 1.1.1.86). Catalysed by ketol-acid reductoisomerase: ilvC.
9. (R)-2,3-Dihydroxy-3-methylpentanoate => (S)-3-Methyl-2-oxopentanoic acid. (R)-2,3-Dihydroxy-3-methylpentanoate <=> (S)-3-Methyl-2-oxopentanoic acid + H2O (R05070, EC 4.2.1.9). Catalysed by dihydroxy-acid dehydratase: ilvD.
10. (S)-3-Methyl-2-oxopentanoic acid => L-Isoleucine. Reaction R02199.

Reaction sequence 2 (genes listed for only part of it):
1. 3-Methyl-2-oxobutanoic acid + Acetyl-CoA => alpha-Isopropylmalate. Reaction R01213.
2. alpha-Isopropylmalate <=> (2R,3S)-3-Isopropylmalate. alpha-Isopropylmalate <=> 2-Isopropylmaleate + H2O (R03968, EC 4.2.1.33). Catalysed by 3-isopropylmalate/(R)-2-methylmalate dehydratase large subunit: leuC (M013TW_2012); 3-isopropylmalate/(R)-2-methylmalate dehydratase small subunit: leuD (M013TW_2013). Then: (2R,3S)-3-Isopropylmalate <=> 2-Isopropylmaleate + H2O (R04001, EC 4.2.1.33). Catalysed by 3-isopropylmalate/(R)-2-methylmalate dehydratase large subunit: leuC; 3-isopropylmalate/(R)-2-methylmalate dehydratase small subunit: leuD.
3. (2R,3S)-3-Isopropylmalate => 4-Methyl-2-oxopentanoate. (2R,3S)-3-Isopropylmalate + NAD+ <=> (2S)-2-Isopropyl-3-oxosuccinate + NADH + H+ (R04426, EC 1.1.1.85). Catalysed by 3-isopropylmalate dehydrogenase: leuB (M013TW_2011). Then: 4-Methyl-2-oxopentanoate + CO2 <=> (2S)-2-Isopropyl-3-oxosuccinate (R01652). Non-enzymatic.

Reaction sequence 3 (genes listed for only part of it):
1. Pyruvate => (R)-2-Methylmalate. Reaction R07399.
2. (R)-2-Methylmalate => 2-Methylmaleate. (R)-2-Methylmalate <=> 2-Methylmaleate + H2O (R03896, EC 4.2.1.35). Catalysed by 3-isopropylmalate/(R)-2-methylmalate dehydratase large subunit: leuC; 3-isopropylmalate/(R)-2-methylmalate dehydratase small subunit: leuD.
3. 2-Methylmaleate => D-erythro-3-Methylmalate. 2-Methylmaleate + H2O <=> D-erythro-3-Methylmalate (R03898, EC 4.2.1.35). Catalysed by 3-isopropylmalate/(R)-2-methylmalate dehydratase large subunit: leuC; 3-isopropylmalate/(R)-2-methylmalate dehydratase small subunit: leuD.
4. D-erythro-3-Methylmalate => 2-Oxobutanoate. 2-Oxobutanoate + CO2 + NADH + H+ <=> D-erythro-3-Methylmalate + NAD+ (R00994, EC 1.1.1.85). Catalysed by 3-isopropylmalate dehydrogenase: leuB.

Further reactions:
* L-Threonine => 2-Oxobutanoate. L-Threonine <=> 2-Oxobutanoate + Ammonia (R00996, EC 4.3.1.19). Catalysed by threonine dehydratase: tdcB (M013TW_1385).

This pathway is Valine, leucine and isoleucine biosynthesis - Staphylococcus aureus subsp. aureus M013 (CA-MRSA).
KEGG pathway suu00290
Class: Metabolism > Amino acid metabolism

Modules complete in this genome:
* Valine/isoleucine biosynthesis, pyruvate => valine / 2-oxobutanoate => isoleucine (M00019)
* Isoleucine biosynthesis, threonine => 2-oxobutanoate => isoleucine (M00570)
* Leucine biosynthesis, 2-oxoisovalerate => 2-oxoisocaproate (M00432)
